Generated by homology with MetaCyc database (JunGeng/Microbiota-D3), a genome-scale metabolic model of Enterococcus faecalis V583: subsystems with one or two reactions (part 4 of 4)

1. carbamoyl phosphate synthase;carbamoyl-phosphate synthetase;carbamoyl phosphate synthetase;glutamine-dependent carbamoyl-phosphate synthase;carbamoyl-phosphate synthase (glutamine-hydrolysing), EC 6.3.5.5
   2 ATP + L-glutamine + hydrogencarbonate + H2O → 2 ADP + carbamoyl phosphate + L-glutamate + 2 H+ + phosphate  (system)
   Genes: NP_815422.1 or NP_815423.1
2. L-ornithine carbamoyltransferase;ornithine carbamoyltransferase, catabolic, EC 2.1.3.3
   carbamoyl phosphate + L-ornithine ⇌ L-citrulline + H+ + phosphate  (system)
   Genes: NP_813908.1 or NP_814481.1
Subsystem: L-arginine biosynthesis I (via L-ornithine)

1. carbamoyl phosphate synthase;carbamoyl-phosphate synthetase;carbamoyl phosphate synthetase;glutamine-dependent carbamoyl-phosphate synthase;carbamoyl-phosphate synthase (glutamine-hydrolysing), EC 6.3.5.5
   2 ATP + L-glutamine + hydrogencarbonate + H2O → 2 ADP + carbamoyl phosphate + L-glutamate + 2 H+ + phosphate  (system)
   Genes: NP_815422.1 or NP_815423.1
2. L-ornithine carbamoyltransferase;ornithine carbamoyltransferase, catabolic, EC 2.1.3.3
   carbamoyl phosphate + L-ornithine ⇌ L-citrulline + H+ + phosphate  (system)
   Genes: NP_813908.1 or NP_814481.1
Subsystem: L-arginine biosynthesis II (acetyl cycle)

1. carbamoyl phosphate synthase;carbamoyl-phosphate synthetase;carbamoyl phosphate synthetase;glutamine-dependent carbamoyl-phosphate synthase;carbamoyl-phosphate synthase (glutamine-hydrolysing), EC 6.3.5.5
   2 ATP + L-glutamine + hydrogencarbonate + H2O → 2 ADP + carbamoyl phosphate + L-glutamate + 2 H+ + phosphate  (system)
   Genes: NP_815422.1 or NP_815423.1
Subsystem: L-arginine biosynthesis III (via N-acetyl-L-citrulline)

1. carbamoyl phosphate synthase;carbamoyl-phosphate synthetase;carbamoyl phosphate synthetase;glutamine-dependent carbamoyl-phosphate synthase;carbamoyl-phosphate synthase (glutamine-hydrolysing), EC 6.3.5.5
   2 ATP + L-glutamine + hydrogencarbonate + H2O → 2 ADP + carbamoyl phosphate + L-glutamate + 2 H+ + phosphate  (system)
   Genes: NP_815422.1 or NP_815423.1
2. L-ornithine carbamoyltransferase;ornithine carbamoyltransferase, catabolic, EC 2.1.3.3
   carbamoyl phosphate + L-ornithine ⇌ L-citrulline + H+ + phosphate  (system)
   Genes: NP_813908.1 or NP_814481.1
Subsystem: L-arginine biosynthesis IV (archaebacteria)

1. 1-phosphofructokinase, EC 2.7.1.56
   ATP + beta-D-fructofuranose 1-phosphate → ADP + beta-D-fructose 1,6-bisphosphate + H+  (system)
   Genes: NP_814443.1
Subsystem: fructose degradation

1. NADH:ubiquinone oxidoreductase (H+-transporting);NADH dehydrogenase;NADH-ubiquinone oxidoreductase;proton-translocating NADH-quinone oxidoreductase, EC 7.1.1.2
   NADH + H+ + UQ ⇌ NAD+ + UQH2  (system)
   Genes: NP_816536.1
Subsystem: Fe(II) oxidation

1. NADH:ubiquinone oxidoreductase (H+-transporting);NADH dehydrogenase;NADH-ubiquinone oxidoreductase;proton-translocating NADH-quinone oxidoreductase, EC 7.1.1.2
   NADH + H+ + UQ ⇌ NAD+ + UQH2  (system)
   Genes: NP_816536.1
Subsystem: NAD/NADH phosphorylation and dephosphorylation

1. NADH:ubiquinone oxidoreductase (H+-transporting);NADH dehydrogenase;NADH-ubiquinone oxidoreductase;proton-translocating NADH-quinone oxidoreductase, EC 7.1.1.2
   NADH + H+ + UQ ⇌ NAD+ + UQH2  (system)
   Genes: NP_816536.1
2. cytochrome bd-II terminal oxidase;cytochrome bd-I ubiquinol oxidase
   oxygen + 2 UQH2 → 2 UQ + 2 H2O  (system)
   Genes: NP_815723.1 or NP_815724.1
Subsystem: NADH to cytochrome bd oxidase electron transfer I

1. NADH:ubiquinone oxidoreductase (H+-transporting);NADH dehydrogenase;NADH-ubiquinone oxidoreductase;proton-translocating NADH-quinone oxidoreductase, EC 7.1.1.2
   NADH + H+ + UQ ⇌ NAD+ + UQH2  (system)
   Genes: NP_816536.1
Subsystem: NADH to cytochrome bo oxidase electron transfer I

1. NADH:ubiquinone oxidoreductase (H+-transporting);NADH dehydrogenase;NADH-ubiquinone oxidoreductase;proton-translocating NADH-quinone oxidoreductase, EC 7.1.1.2
   NADH + H+ + UQ ⇌ NAD+ + UQH2  (system)
   Genes: NP_816536.1
Subsystem: aerobic respiration I (cytochrome c)

1. NADH:ubiquinone oxidoreductase (H+-transporting);NADH dehydrogenase;NADH-ubiquinone oxidoreductase;proton-translocating NADH-quinone oxidoreductase, EC 7.1.1.2
   NADH + H+ + UQ ⇌ NAD+ + UQH2  (system)
   Genes: NP_816536.1
Subsystem: aerobic respiration III (alternative oxidase pathway)

1. hydroxybenzoquinone reductase;2-hydroxy-1,4-benzoquinone reductase, EC 1.6.5.7
   2-hydroxy-1,4-benzoquinone + NADH + 2 H+ → hydroxyquinol + NAD+  (system)
   Genes: NP_815404.1
Subsystem: 2,4,5-trichlorophenoxyacetate degradation

1. hydroxybenzoquinone reductase;2-hydroxy-1,4-benzoquinone reductase, EC 1.6.5.7
   2-hydroxy-1,4-benzoquinone + NADH + 2 H+ → hydroxyquinol + NAD+  (system)
   Genes: NP_815404.1
Subsystem: 4-nitrophenol degradation II

1. dihydrothymine amidohydrolase;dihydrothyminidase;dihydrothymine hydrolase, EC 3.5.2.2
   5,6-dihydrothymine + H2O ⇌ 3-(carbamoylamino)-2-methylpropanoate + H+  (system)
   Genes: NP_816221.1
Subsystem: thymine degradation

1. pyruvate dehydrogenase
   coenzyme A + NAD+ + pyruvate → acetyl-CoA + CO2 + NADH  (system)
   Genes: NP_815074.1
Subsystem: anaerobic energy metabolism (invertebrates, mitochondrial)

1. pyruvate dehydrogenase
   coenzyme A + NAD+ + pyruvate → acetyl-CoA + CO2 + NADH  (system)
   Genes: NP_815074.1
Subsystem: pyruvate fermentation to acetate V

1. pyruvate dehydrogenase
   coenzyme A + NAD+ + pyruvate → acetyl-CoA + CO2 + NADH  (system)
   Genes: NP_815074.1
Subsystem: superpathway of glycolysis, pyruvate dehydrogenase, TCA, and glyoxylate bypass

1. ATP synthase;H+-translocating V-ATPase;ATP hydrolase, EC 7.1.2.2
   ATP + H2O ⇌ ADP + H+ + phosphate  (system)
   Genes: NP_816247.1 or NP_816248.1 or NP_816249.1
Subsystem: ATP biosynthesis

1. beta-tabtoxin peptidase
   beta-tabtoxin + H2O → tabtoxinine-beta-lactam + L-threonine  (system)
   Genes: NP_814864.1
   Evidence: PMID 22994681
Subsystem: tabtoxinine-beta-lactam biosynthesis

1. NADPH-dependent methylglyoxal reductase;methylglyoxal reductase (NADPH-dependent), EC 1.1.1.283
   methylglyoxal + NADPH + H+ → (S)-lactaldehyde + NADP+  (system)
   Genes: NP_814384.1 or NP_814868.1
Subsystem: methylglyoxal degradation IV

1. NADPH-dependent methylglyoxal reductase;methylglyoxal reductase (NADPH-dependent), EC 1.1.1.283
   methylglyoxal + NADPH + H+ → (S)-lactaldehyde + NADP+  (system)
   Genes: NP_814384.1 or NP_814868.1
Subsystem: methylglyoxal degradation V

1. pyridinium-3,5-bisthiocarboxylic acid mononucleotide nickel chelatase, EC 4.99.1.12
   pyridin-1-ium-3,5-bisthiocarboxylate mononucleotide + Ni2+ → pyridin-1-ium-3-thioamide-5-thiocarboxylate mononucleotide Ni pincer complex + 2 H+  (system)
   Genes: NP_815524.1
Subsystem: nickel cofactor biosynthesis

1. Glc2Man9GlcNAc2 alpha-1,3-glucosidase, EC 3.2.1.207
   Glc2Man9GlcNAc2-proteins + H2O → alpha-D-glucopyranose + GlcMan9GlcNAc2-proteins  (system)
   Genes: NP_815521.1
2. Glc1Man9GlcNAc2 alpha-1,3-glucosidase, EC 3.2.1.207
   GlcMan9GlcNAc2-proteins + H2O → alpha-D-glucopyranose + Man9GlcNAc2-proteins  (system)
   Genes: NP_815521.1
Subsystem: protein N-glycosylation processing phase (plants and animals)

1. Glc2Man9GlcNAc2 alpha-1,3-glucosidase, EC 3.2.1.207
   Glc2Man9GlcNAc2-proteins + H2O → alpha-D-glucopyranose + GlcMan9GlcNAc2-proteins  (system)
   Genes: NP_815521.1
2. Glc1Man9GlcNAc2 alpha-1,3-glucosidase, EC 3.2.1.207
   GlcMan9GlcNAc2-proteins + H2O → alpha-D-glucopyranose + Man9GlcNAc2-proteins  (system)
   Genes: NP_815521.1
Subsystem: protein N-glycosylation processing phase (yeast)

1. glycerol-3-phosphate dehydrogenase, EC 1.1.5.3
   ETR-Quinones + sn-glycerol 3-phosphate → glycerone phosphate + ETR-Quinols  (system)
   Genes: NP_815609.1
Subsystem: glycerol-3-phosphate shuttle

1. glycerol-3-phosphate dehydrogenase, EC 1.1.5.3
   ETR-Quinones + sn-glycerol 3-phosphate → glycerone phosphate + ETR-Quinols  (system)
   Genes: NP_815609.1
Subsystem: glycerophosphodiester degradation

1. 12-hydroxyjasmonoyl-L-isoleucine hydrolase, EC 3.5.1.127
   (+)-7-epi-12-hydroxyjasmonoyl-L-isoleucine + H2O → cis-tuberonic acid + L-isoleucine  (system)
   Genes: NP_815742.1
Subsystem: jasmonoyl-L-isoleucine inactivation

1. cytochrome bd-II terminal oxidase;cytochrome bd-I ubiquinol oxidase
   oxygen + 2 UQH2 → 2 UQ + 2 H2O  (system)
   Genes: NP_815723.1 or NP_815724.1
Subsystem: pyruvate to cytochrome bd oxidase electron transfer

1. cytochrome bd-II terminal oxidase;cytochrome bd-I ubiquinol oxidase
   oxygen + 2 UQH2 → 2 UQ + 2 H2O  (system)
   Genes: NP_815723.1 or NP_815724.1
Subsystem: succinate to cytochrome bd oxidase electron transfer

1. 2-keto-3-methyl-valerate dehydrogenase;3-methyl-2-oxopentanoate dehydrogenase, EC 1.2.1.25
   (S)-3-methyl-2-oxopentanoate + coenzyme A + NAD+ ⇌ 2-methylbutanoyl-CoA + CO2 + NADH  (system)
   Genes: NP_815077.1 or NP_815366.1 or NP_815368.1
Subsystem: L-isoleucine degradation I

1. 2,4-dichloro-cis,cis-muconate dehalogenase;2,5-dichloro-cis,cis-muconate cycloisomerase, EC 5.5.1.11
   2,5-dichloro-cis,cis-muconate + H+ → 2-chloro-2-(4-chloro-5-oxo-2H-furan-2-yl)acetate  (system)
   Genes: NP_815232.1
Subsystem: 1,4-dichlorobenzene degradation

1. L-ribulose-5-phosphate 4-epimerase, EC 5.1.3.4
   L-ribulose 5-phosphate ⇌ D-xylulose 5-phosphate  (system)
   Genes: NP_814861.1
Subsystem: L-arabinose degradation I

1. ribose-5-phosphate isomerase;ribose-5-phosphate isomerase A;ribose 5-phosphate isomerase, EC 5.3.1.6
   ribose-5-phosphate ⇌ D-ribulose 5-phosphate  (system)
   Genes: NP_813996.1
2. ribulose-phosphate 3-epimerase;ribulose phosphate 3-epimerase;pentose-5-phosphate 3-epimerase, EC 5.1.3.1
   D-ribulose 5-phosphate ⇌ D-xylulose 5-phosphate  (system)
   Genes: NP_816728.1
Subsystem: pentose phosphate pathway (non-oxidative branch)

1. ribulose-phosphate 3-epimerase;ribulose phosphate 3-epimerase;pentose-5-phosphate 3-epimerase, EC 5.1.3.1
   D-ribulose 5-phosphate ⇌ D-xylulose 5-phosphate  (system)
   Genes: NP_816728.1
Subsystem: pentose phosphate pathway (partial)

1. 5-amino-6-(5-phospho-D-ribitylamino)uracil phosphatase, EC 3.1.3.104
   5-amino-6-(5-phospho-D-ribitylamino)uracil + H2O → 5-amino-6-(D-ribitylamino)uracil + phosphate  (system)
   Genes: NP_814685.1
Subsystem: toxoflavin biosynthesis

1. riboflavin kinase, EC 2.7.1.26
   ATP + riboflavin → ADP + FMN + H+  (system)
   Genes: NP_815017.1
Subsystem: 5,6-dimethylbenzimidazole biosynthesis I (aerobic)

1. riboflavin kinase, EC 2.7.1.26
   ATP + riboflavin → ADP + FMN + H+  (system)
   Genes: NP_815017.1
Subsystem: roseoflavin biosynthesis

1. glucosyl-oleandomycin-exporting ATPase, EC 7.6.2.2
   ATP + H2O → ADP + H+ + phosphate  (system)
   Genes: NP_815292.1 or NP_815740.1 or NP_816277.1
Subsystem: oleandomycin activation/inactivation

1. D-xylulokinase;xylulose kinase;D-xyulokinase;D-xylulose kinase, EC 2.7.1.17
   ATP + D-xylulose → ADP + H+ + D-xylulose 5-phosphate  (system)
   Genes: NP_814327.1 or NP_816833.1
Subsystem: D-arabitol degradation

1. D-xylose isomerase, EC 5.3.1.5
   Xylose ⇌ D-xylulose  (system)
   Genes: NP_814326.1
2. D-xylulokinase;xylulose kinase;D-xyulokinase;D-xylulose kinase, EC 2.7.1.17
   ATP + D-xylulose → ADP + H+ + D-xylulose 5-phosphate  (system)
   Genes: NP_814327.1 or NP_816833.1
Subsystem: D-xylose degradation I

1. D-xylulokinase;xylulose kinase;D-xyulokinase;D-xylulose kinase, EC 2.7.1.17
   ATP + D-xylulose → ADP + H+ + D-xylulose 5-phosphate  (system)
   Genes: NP_814327.1 or NP_816833.1
Subsystem: xylitol degradation

1. xanthosine phosphorylase;purine nucleoside phosphorylase, EC 2.4.2.1
   phosphate + xanthosine → alpha-D-ribose-1-phosphate + xanthine  (system)
   Genes: NP_813987.1
   Evidence: PMID 11337031, 12180982
Subsystem: xanthine and xanthosine salvage

1. (S)-ureidoglycine aminohydrolase, EC 3.5.3.26
   (S)-ureidoglycine + H2O → ammonium + (S)-ureidoglycolate  (system)
   Genes: NP_816612.1
Subsystem: allantoin degradation to glyoxylate II

1. uracil phosphoribosyltransferase, EC 2.4.2.9
   5-phospho-alpha-D-ribose 1-diphosphate + uracil → diphosphate + UMP  (system)
   Genes: NP_816192.1
Subsystem: pyrimidine nucleobases salvage I

1. UDP-glucose 4-epimerase;UDP-galactose 4-epimerase;UDP-D-glucose/UDP-D-galactose 4-epimerase;UDP-glucose-4-epimerase, EC 5.1.3.2
   UDP-alpha-D-glucose ⇌ UDP-alpha-D-galactose  (system)
   Genes: NP_814802.1 or NP_816409.1
Subsystem: UDP-alpha-D-galactose biosynthesis

1. UDP-glucose 4-epimerase;UDP-galactose 4-epimerase;UDP-D-glucose/UDP-D-galactose 4-epimerase;UDP-glucose-4-epimerase, EC 5.1.3.2
   UDP-alpha-D-glucose ⇌ UDP-alpha-D-galactose  (system)
   Genes: NP_814802.1 or NP_816409.1
Subsystem: colanic acid building blocks biosynthesis

1. UDP-N-acetylglucosamine 2-epimerase;UDP-N-acetyl glucosamine 2-epimerase, EC 5.1.3.14
   UDP-N-acetyl-alpha-D-glucosamine ⇌ UDP-N-acetyl-alpha-D-mannosamine  (system)
   Genes: NP_816535.1
Subsystem: UDP-N-acetyl-alpha-D-mannosaminouronate biosynthesis

1. UDP-N-acetylglucosamine C4-epimerase;UDP-N-acetylgalactosamine 4-epimerase;UDP-N-acetylglucosamine 4-epimerase;UDP-N-acetylglucosamine 4'-epimerase;UDP-N-acetyl-glucosamine 4-epimerase, EC 5.1.3.7
   UDP-N-acetyl-alpha-D-glucosamine ⇌ UDP-N-acetyl-alpha-D-galactosamine  (system)
   Genes: NP_814400.1 or NP_815827.1
Subsystem: UDP-N-acetyl-D-galactosamine biosynthesis I

1. triose phosphate isomerase;D-glyceraldehyde-3-phosphate aldose-ketose-isomerase;triosephosphate isomerase;triose-phosphate isomerase, EC 5.3.1.1
   D-glyceraldehyde 3-phosphate ⇌ glycerone phosphate  (system)
   Genes: NP_815638.1
Subsystem: sucrose degradation V (sucrose alpha-glucosidase)

1. pyruvate carboxylase, EC 6.4.1.1
   ATP + hydrogencarbonate + pyruvate → ADP + oxaloacetate + H+ + phosphate  (system)
   Genes: NP_816104.1 or NP_816497.1 or NP_816912.1
Subsystem: Methanobacterium thermoautotrophicum biosynthetic metabolism

1. pyrroline-5-carboxylate reductase;PCA reductase, EC 1.5.1.2
   (S)-1-pyrroline-5-carboxylate + NADH-P-OR-NOP + 2 H+ → NAD(P)+ + L-proline  (system)
   Genes: NP_814698.1 or NP_816072.1
Subsystem: L-arginine degradation VI (arginase 2 pathway)

1. pyrroline-5-carboxylate reductase;PCA reductase, EC 1.5.1.2
   (S)-1-pyrroline-5-carboxylate + NADH-P-OR-NOP + 2 H+ → NAD(P)+ + L-proline  (system)
   Genes: NP_814698.1 or NP_816072.1
Subsystem: L-ornithine degradation II (Stickland reaction)

1. 4-amino-2-methyl-5-phosphomethylpyrimidine kinase;HMP-P kinase;4-amino-2-methyl-5-hydroxymethylpyrimidine phosphate kinase;hydroxymethylpyrimidine phosphate (HMP-P) kinase, EC 2.7.4.7
   4-amino-2-methyl-5-(phosphooxymethyl)pyrimidine + ATP → ADP + 4-amino-2-methyl-5-(diphosphooxymethyl)pyrimidine  (system)
   Genes: NP_814001.1 or NP_816402.1 or NP_816403.1
Subsystem: 4-amino-2-methyl-5-diphosphomethylpyrimidine biosynthesis

1. 4-amino-2-methyl-5-phosphomethylpyrimidine kinase;HMP-P kinase;4-amino-2-methyl-5-hydroxymethylpyrimidine phosphate kinase;hydroxymethylpyrimidine phosphate (HMP-P) kinase, EC 2.7.4.7
   4-amino-2-methyl-5-(phosphooxymethyl)pyrimidine + ATP → ADP + 4-amino-2-methyl-5-(diphosphooxymethyl)pyrimidine  (system)
   Genes: NP_814001.1 or NP_816402.1 or NP_816403.1
2. amidophosphoribosyltransferase;phosphoribosylpyrophosphate amidotransferase, EC 2.4.2.14
   5-phospho-beta-D-ribosylamine + L-glutamate + diphosphate ⇌ L-glutamine + 5-phospho-alpha-D-ribose 1-diphosphate + H2O  (system)
   Genes: NP_815482.1
Subsystem: 4-amino-2-methyl-5-diphosphomethylpyrimidine biosynthesis (yeast)

1. HMP kinase;4-amino-2-methyl-5-hydroxymethylpyrimidine kinase;hydroxymethylpyrimidine (HMP) kinase, EC 2.7.1.49
   ATP + 4-amino-2-methyl-5-pyrimidinemethanol → ADP + 4-amino-2-methyl-5-(phosphooxymethyl)pyrimidine + H+  (system)
   Genes: NP_814001.1 or NP_816402.1 or NP_816403.1
2. 4-amino-2-methyl-5-phosphomethylpyrimidine kinase;HMP-P kinase;4-amino-2-methyl-5-hydroxymethylpyrimidine phosphate kinase;hydroxymethylpyrimidine phosphate (HMP-P) kinase, EC 2.7.4.7
   4-amino-2-methyl-5-(phosphooxymethyl)pyrimidine + ATP → ADP + 4-amino-2-methyl-5-(diphosphooxymethyl)pyrimidine  (system)
   Genes: NP_814001.1 or NP_816402.1 or NP_816403.1
Subsystem: hydroxymethylpyrimidine salvage

1. hexaprenyl diphosphate synthase;hexaprenyl-diphosphate synthase, EC 2.5.1.83
   3 isopentenyl diphosphate + (2E,6E)-farnesyl diphosphate → all-trans-hexaprenyl diphosphate + 3 diphosphate  (system)
   Genes: NP_815720.1
Subsystem: hexaprenyl diphosphate biosynthesis

1. heptaprenyl diphosphate synthase, EC 2.5.1.30
   4 isopentenyl diphosphate + (2E,6E)-farnesyl diphosphate → all-trans-heptaprenyl diphosphate + 4 diphosphate  (system)
   Genes: NP_816857.1
Subsystem: heptaprenyl diphosphate biosynthesis

1. ribose-phosphate pyrophosphokinase;ribose-phosphate diphosphokinase, EC 2.7.6.1
   ATP + ribose-5-phosphate ⇌ AMP + H+ + 5-phospho-alpha-D-ribose 1-diphosphate  (system)
   Genes: NP_815736.1 or NP_816767.1
Subsystem: PRPP biosynthesis

1. protoporphyrin ferrochelatase;deferrochelatase, EC 4.99.1.1
   ferroheme b + 2 H+ ⇌ Fe2+ + protoporphyrin IX  (system)
   Genes: NP_815664.1
Subsystem: heme b biosynthesis I (aerobic)

1. protoporphyrin ferrochelatase;deferrochelatase, EC 4.99.1.1
   ferroheme b + 2 H+ ⇌ Fe2+ + protoporphyrin IX  (system)
   Genes: NP_815664.1
Subsystem: superpathway of heme b biosynthesis from uroporphyrinogen-III

1. threonine synthase, EC 4.2.3.1
   O-phospho-L-homoserine + H2O → phosphate + L-threonine  (system)
   Genes: NP_816069.1
Subsystem: L-threonine biosynthesis

1. hydroxyethylthiazole kinase, EC 2.7.1.50
   ATP + 5-(2-hydroxyethyl)-4-methylthiazole → ADP + H+ + 4-methyl-5-(2-phosphooxyethyl)thiazole  (system)
   Genes: NP_816404.1
2. TMP diphosphorylase;thiamine-phosphate diphosphorylase;thiamine monophosphate pyrophosphorylase;thiamine phosphate synthase, EC 2.5.1.3
   4-amino-2-methyl-5-(diphosphooxymethyl)pyrimidine + H+ + 4-methyl-5-(2-phosphooxyethyl)thiazole → diphosphate + thiamine phosphate  (system)
   Genes: NP_816403.1
Subsystem: thiamine salvage II

1. thiamine pyrophosphokinase, EC 2.7.6.2
   ATP + thiamine → AMP + H+ + thiamine diphosphate  (system)
   Genes: NP_816727.1
Subsystem: thiamine diphosphate biosynthesis III (Staphylococcus)

1. thiamine pyrophosphokinase, EC 2.7.6.2
   ATP + thiamine → AMP + H+ + thiamine diphosphate  (system)
   Genes: NP_816727.1
2. TMP diphosphorylase;thiamine-phosphate diphosphorylase;thiamine monophosphate pyrophosphorylase;thiamine phosphate synthase, EC 2.5.1.3
   4-amino-2-methyl-5-(diphosphooxymethyl)pyrimidine + H+ + 4-methyl-5-(2-phosphooxyethyl)thiazole → diphosphate + thiamine phosphate  (system)
   Genes: NP_816403.1
Subsystem: thiamine diphosphate biosynthesis IV (eukaryotes)

1. thiamine pyrophosphokinase, EC 2.7.6.2
   ATP + thiamine → AMP + H+ + thiamine diphosphate  (system)
   Genes: NP_816727.1
Subsystem: thiamine salvage III

1. prolyl 3-hydroxylase, EC 1.14.11.7
   2-oxoglutarate + oxygen + Procollagen L-proline → CO2 + Procollagen trans-3-hydroxy-L-proline + succinate  (system)
   Genes: NP_815252.1 or NP_816516.1
Subsystem: procollagen hydroxylation and glycosylation

1. superoxide dismutase, EC 1.15.1.1
   2 H+ + 2 superoxide → hydrogen peroxide + oxygen  (system)
   Genes: NP_814247.1
Subsystem: ethylene biosynthesis III (microbes)

1. phosphoglucomutase;alpha-phosphoglucomutase, EC 5.4.2.2
   alpha-D-glucopyranose 1-phosphate ⇌ D-glucose-6-phosphate  (system)
   Genes: NP_814428.1 or NP_816073.1
2. phosphohexose isomerase;phosphoglucose isomerase;glucose-6-phosphate isomerase;Glucose-6-phosphate isomerase;glucose 6-phosphate isomerase, EC 5.3.1.9
   D-glucose-6-phosphate ⇌ beta-D-fructofuranose 6-phosphate  (system)
   Genes: NP_815137.1
Subsystem: chitin biosynthesis

1. phosphoglucomutase;alpha-phosphoglucomutase, EC 5.4.2.2
   alpha-D-glucopyranose 1-phosphate ⇌ D-glucose-6-phosphate  (system)
   Genes: NP_814428.1 or NP_816073.1
Subsystem: glycogen biosynthesis I (from ADP-D-Glucose)

1. phosphoglucomutase;alpha-phosphoglucomutase, EC 5.4.2.2
   alpha-D-glucopyranose 1-phosphate ⇌ D-glucose-6-phosphate  (system)
   Genes: NP_814428.1 or NP_816073.1
Subsystem: glycogen biosynthesis III (from alpha-maltose 1-phosphate)

1. phosphoglucomutase;alpha-phosphoglucomutase, EC 5.4.2.2
   alpha-D-glucopyranose 1-phosphate ⇌ D-glucose-6-phosphate  (system)
   Genes: NP_814428.1 or NP_816073.1
Subsystem: glycogen degradation II

1. phosphoglucomutase;alpha-phosphoglucomutase, EC 5.4.2.2
   alpha-D-glucopyranose 1-phosphate ⇌ D-glucose-6-phosphate  (system)
   Genes: NP_814428.1 or NP_816073.1
2. phosphohexose isomerase;phosphoglucose isomerase;glucose-6-phosphate isomerase;Glucose-6-phosphate isomerase;glucose 6-phosphate isomerase, EC 5.3.1.9
   D-glucose-6-phosphate ⇌ beta-D-fructofuranose 6-phosphate  (system)
   Genes: NP_815137.1
Subsystem: starch biosynthesis

1. phosphoglucomutase;alpha-phosphoglucomutase, EC 5.4.2.2
   alpha-D-glucopyranose 1-phosphate ⇌ D-glucose-6-phosphate  (system)
   Genes: NP_814428.1 or NP_816073.1
Subsystem: starch degradation III

1. phosphoglucomutase;alpha-phosphoglucomutase, EC 5.4.2.2
   alpha-D-glucopyranose 1-phosphate ⇌ D-glucose-6-phosphate  (system)
   Genes: NP_814428.1 or NP_816073.1
Subsystem: starch degradation V

1. phosphoglucomutase;alpha-phosphoglucomutase, EC 5.4.2.2
   alpha-D-glucopyranose 1-phosphate ⇌ D-glucose-6-phosphate  (system)
   Genes: NP_814428.1 or NP_816073.1
Subsystem: streptomycin biosynthesis

1. CDP-diacylglycerol glycerol-3-phosphate 3-phosphatidyltransferase;phosphatidylglycerophosphate synthase;CDP-diacylglycerol--glycerol-3-phosphate 3-phosphatidyltransferase;phosphatidylglycerolphosphate synthase, EC 2.7.8.5
   CDP-DAG + sn-glycerol 3-phosphate → CMP + 1-(3-sn-phosphatidyl)-sn-glycerol 3-phosphate + H+  (system)
   Genes: NP_816754.1
Subsystem: cardiolipin biosynthesis II

1. CDP-diacylglycerol glycerol-3-phosphate 3-phosphatidyltransferase;phosphatidylglycerophosphate synthase;CDP-diacylglycerol--glycerol-3-phosphate 3-phosphatidyltransferase;phosphatidylglycerolphosphate synthase, EC 2.7.8.5
   CDP-DAG + sn-glycerol 3-phosphate → CMP + 1-(3-sn-phosphatidyl)-sn-glycerol 3-phosphate + H+  (system)
   Genes: NP_816754.1
Subsystem: cardiolipin biosynthesis III

1. CDP-diacylglycerol glycerol-3-phosphate 3-phosphatidyltransferase;phosphatidylglycerophosphate synthase;CDP-diacylglycerol--glycerol-3-phosphate 3-phosphatidyltransferase;phosphatidylglycerolphosphate synthase, EC 2.7.8.5
   CDP-DAG + sn-glycerol 3-phosphate → CMP + 1-(3-sn-phosphatidyl)-sn-glycerol 3-phosphate + H+  (system)
   Genes: NP_816754.1
Subsystem: phosphatidylglycerol biosynthesis I (plastidic)

1. CDP-diacylglycerol glycerol-3-phosphate 3-phosphatidyltransferase;phosphatidylglycerophosphate synthase;CDP-diacylglycerol--glycerol-3-phosphate 3-phosphatidyltransferase;phosphatidylglycerolphosphate synthase, EC 2.7.8.5
   CDP-DAG + sn-glycerol 3-phosphate → CMP + 1-(3-sn-phosphatidyl)-sn-glycerol 3-phosphate + H+  (system)
   Genes: NP_816754.1
Subsystem: phosphatidylglycerol biosynthesis II (non-plastidic)

1. phosphomannomutase;phosphomannose mutase, EC 5.4.2.8
   alpha-D-mannose 1-phosphate ⇌ D-mannose-6-phosphate  (system)
   Genes: NP_814428.1
2. phosphohexose isomerase;phosphoglucose isomerase;glucose-6-phosphate isomerase;Glucose-6-phosphate isomerase;glucose 6-phosphate isomerase, EC 5.3.1.9
   D-glucose-6-phosphate ⇌ beta-D-fructofuranose 6-phosphate  (system)
   Genes: NP_815137.1
Subsystem: GDP-mannose biosynthesis

1. phosphomannomutase;phosphomannose mutase, EC 5.4.2.8
   alpha-D-mannose 1-phosphate ⇌ D-mannose-6-phosphate  (system)
   Genes: NP_814428.1
Subsystem: L-ascorbate biosynthesis I (L-galactose pathway)

1. phosphomannomutase;phosphomannose mutase, EC 5.4.2.8
   alpha-D-mannose 1-phosphate ⇌ D-mannose-6-phosphate  (system)
   Genes: NP_814428.1
Subsystem: beta-(1,4)-mannan degradation

1. phosphomannomutase;phosphomannose mutase, EC 5.4.2.8
   alpha-D-mannose 1-phosphate ⇌ D-mannose-6-phosphate  (system)
   Genes: NP_814428.1
Subsystem: beta-1,4-D-mannosyl-N-acetyl-D-glucosamine degradation

1. phosphate acetyltransferase;phosphotransacetylase, EC 2.3.1.8
   acetyl-CoA + phosphate ⇌ acetyl phosphate + coenzyme A  (system)
   Genes: NP_814687.1 or NP_815334.1
Subsystem: sulfoacetaldehyde degradation I

1. phosphate acetyltransferase;phosphotransacetylase, EC 2.3.1.8
   acetyl-CoA + phosphate ⇌ acetyl phosphate + coenzyme A  (system)
   Genes: NP_814687.1 or NP_815334.1
Subsystem: sulfolactate degradation II

1. D-3-phosphoglycerate dehydrogenase, EC 1.1.1.95
   3-phospho-D-glycerate + NAD+ ⇌ 3-phosphooxypyruvate + NADH + H+  (system)
   Genes: NP_816749.1
Subsystem: L-cysteine biosynthesis IX (Trichomonas vaginalis)

1. D-3-phosphoglycerate dehydrogenase, EC 1.1.1.95
   3-phospho-D-glycerate + NAD+ ⇌ 3-phosphooxypyruvate + NADH + H+  (system)
   Genes: NP_816749.1
Subsystem: L-serine biosynthesis I

1. phosphohexose isomerase;phosphoglucose isomerase;glucose-6-phosphate isomerase;Glucose-6-phosphate isomerase;glucose 6-phosphate isomerase, EC 5.3.1.9
   D-glucose-6-phosphate ⇌ beta-D-fructofuranose 6-phosphate  (system)
   Genes: NP_815137.1
Subsystem: 1,5-anhydrofructose degradation

1. phosphohexose isomerase;phosphoglucose isomerase;glucose-6-phosphate isomerase;Glucose-6-phosphate isomerase;glucose 6-phosphate isomerase, EC 5.3.1.9
   D-glucose-6-phosphate ⇌ beta-D-fructofuranose 6-phosphate  (system)
   Genes: NP_815137.1
Subsystem: D-sorbitol biosynthesis I

1. phosphohexose isomerase;phosphoglucose isomerase;glucose-6-phosphate isomerase;Glucose-6-phosphate isomerase;glucose 6-phosphate isomerase, EC 5.3.1.9
   D-glucose-6-phosphate ⇌ beta-D-fructofuranose 6-phosphate  (system)
   Genes: NP_815137.1
Subsystem: sucrose biosynthesis III

1. pantothenate kinase, EC 2.7.1.33
   ATP + (R)-pantothenate → (R)-4'-phosphopantothenate + ADP + H+  (system)
   Genes: NP_813970.1
Subsystem: phosphopantothenate biosynthesis II

1. pantothenate kinase, EC 2.7.1.33
   ATP + (R)-pantothenate → (R)-4'-phosphopantothenate + ADP + H+  (system)
   Genes: NP_813970.1
Subsystem: superpathway of coenzyme A biosynthesis III (mammals)

1. sorbitol-6-phosphate 2-dehydrogenase, EC 1.1.1.140
   D-sorbitol 6-phosphate + NAD+ ⇌ 6-O-phosphonato-D-fructose + NADH + H+  (system)
   Genes: NP_816905.1
Subsystem: D-sorbitol degradation II

1. sorbitol-6-phosphate 2-dehydrogenase, EC 1.1.1.140
   D-sorbitol 6-phosphate + NAD+ ⇌ 6-O-phosphonato-D-fructose + NADH + H+  (system)
   Genes: NP_816905.1
Subsystem: L-sorbose degradation

1. oxaloacetate beta-decarboxylase;oxaloacetate decarboxylase, EC 4.1.1.112
   oxaloacetate + H+ → CO2 + pyruvate  (system)
   Genes: NP_816742.1
Subsystem: methylgallate degradation

1. oxaloacetate beta-decarboxylase;oxaloacetate decarboxylase, EC 4.1.1.112
   oxaloacetate + H+ → CO2 + pyruvate  (system)
   Genes: NP_816742.1
Subsystem: protocatechuate degradation I (meta-cleavage pathway)

1. oxaloacetate beta-decarboxylase;oxaloacetate decarboxylase, EC 4.1.1.112
   oxaloacetate + H+ → CO2 + pyruvate  (system)
   Genes: NP_816742.1
Subsystem: syringate degradation

1. serine acetyltransferase;serine O-acetyltransferase, EC 2.3.1.30
   acetyl-CoA + L-serine → O-acetyl-L-serine + coenzyme A  (system)
   Genes: NP_813854.1
Subsystem: L-cysteine biosynthesis VII (from S-sulfo-L-cysteine)

1. serine acetyltransferase;serine O-acetyltransferase, EC 2.3.1.30
   acetyl-CoA + L-serine → O-acetyl-L-serine + coenzyme A  (system)
   Genes: NP_813854.1
Subsystem: seleno-amino acid biosynthesis (plants)

1. L-ornithine carbamoyltransferase;ornithine carbamoyltransferase, catabolic, EC 2.1.3.3
   carbamoyl phosphate + L-ornithine ⇌ L-citrulline + H+ + phosphate  (system)
   Genes: NP_813908.1 or NP_814481.1
Subsystem: urea cycle

1. methionine adenosyltransferase;S-adenosylmethionine synthetase;S-adenosylmethionine synthase, EC 2.5.1.6
   ATP + L-methionine + H2O → diphosphate + phosphate + S-Adenosyl-L-methionine  (system)
   Genes: NP_814529.1
Subsystem: 2'-deoxymugineic acid phytosiderophore biosynthesis

1. methionine adenosyltransferase;S-adenosylmethionine synthetase;S-adenosylmethionine synthase, EC 2.5.1.6
   ATP + L-methionine + H2O → diphosphate + phosphate + S-Adenosyl-L-methionine  (system)
   Genes: NP_814529.1
Subsystem: L-methionine degradation I (to L-homocysteine)

1. methionine adenosyltransferase;S-adenosylmethionine synthetase;S-adenosylmethionine synthase, EC 2.5.1.6
   ATP + L-methionine + H2O → diphosphate + phosphate + S-Adenosyl-L-methionine  (system)
   Genes: NP_814529.1
Subsystem: S-adenosyl-L-methionine biosynthesis

1. methionine adenosyltransferase;S-adenosylmethionine synthetase;S-adenosylmethionine synthase, EC 2.5.1.6
   ATP + L-methionine + H2O → diphosphate + phosphate + S-Adenosyl-L-methionine  (system)
   Genes: NP_814529.1
Subsystem: S-adenosyl-L-methionine cycle II

1. methionine adenosyltransferase;S-adenosylmethionine synthetase;S-adenosylmethionine synthase, EC 2.5.1.6
   ATP + L-methionine + H2O → diphosphate + phosphate + S-Adenosyl-L-methionine  (system)
   Genes: NP_814529.1
Subsystem: ethylene biosynthesis I (plants)

1. cis-vaccenate 11-methyltransferase
   S-Adenosyl-L-methionine + Vaccenoyl-Lipid → S-adenosyl-L-homocysteine + E-11-methyl-12-octadec-12-enoate-lipid + H+  (system)
   Genes: NP_814002.1
   Evidence: PMID 25092314
Subsystem: 10,13-epoxy-11-methyl-octadecadienoate biosynthesis

1. 2-oxo-6-methylthiohexanoate aminotransferase
   Amino-Acids-20 + 6-(methylsulfanyl)-2-oxohexanoate ⇌ 2-Oxo-carboxylates + L-dihomomethionine  (system)
   Genes: NP_815493.1
Subsystem: aliphatic glucosinolate biosynthesis, side chain elongation cycle

1. nicotinate mononucleotide adenylyltransferase;nicotinate-mononucleotide adenylyltransferase;nicotinamide mononucleotide adenylyltransferase;nicotinate nucleotide adenylyltransferase, EC 2.7.7.18
   ATP + beta-nicotinate D-ribonucleotide + H+ → nicotinate adenine dinucleotide + diphosphate  (system)
   Genes: NP_816491.1
2. glutamine-dependent NAD(+) synthetase;glutamine-dependent NAD synthase;NAD synthetase (glutamine dependent);NAD+ synthetase, glutamine dependent, EC 6.3.5.1
   ATP + nicotinate adenine dinucleotide + L-glutamine + H2O → AMP + L-glutamate + NAD+ + diphosphate + H+  (system)
   Genes: NP_816264.1
Subsystem: NAD biosynthesis from 2-amino-3-carboxymuconate semialdehyde

1. nicotinate mononucleotide adenylyltransferase;nicotinate-mononucleotide adenylyltransferase;nicotinamide mononucleotide adenylyltransferase;nicotinate nucleotide adenylyltransferase, EC 2.7.7.18
   ATP + beta-nicotinate D-ribonucleotide + H+ → nicotinate adenine dinucleotide + diphosphate  (system)
   Genes: NP_816491.1
2. glutamine-dependent NAD(+) synthetase;glutamine-dependent NAD synthase;NAD synthetase (glutamine dependent);NAD+ synthetase, glutamine dependent, EC 6.3.5.1
   ATP + nicotinate adenine dinucleotide + L-glutamine + H2O → AMP + L-glutamate + NAD+ + diphosphate + H+  (system)
   Genes: NP_816264.1
Subsystem: NAD salvage pathway I (PNC VI cycle)

1. nicotinate mononucleotide adenylyltransferase;nicotinate-mononucleotide adenylyltransferase;nicotinamide mononucleotide adenylyltransferase;nicotinate nucleotide adenylyltransferase, EC 2.7.7.18
   ATP + beta-nicotinate D-ribonucleotide + H+ → nicotinate adenine dinucleotide + diphosphate  (system)
   Genes: NP_816491.1
2. glutamine-dependent NAD(+) synthetase;glutamine-dependent NAD synthase;NAD synthetase (glutamine dependent);NAD+ synthetase, glutamine dependent, EC 6.3.5.1
   ATP + nicotinate adenine dinucleotide + L-glutamine + H2O → AMP + L-glutamate + NAD+ + diphosphate + H+  (system)
   Genes: NP_816264.1
Subsystem: NAD salvage pathway II (PNC IV cycle)

1. nicotinate mononucleotide adenylyltransferase;nicotinate-mononucleotide adenylyltransferase;nicotinamide mononucleotide adenylyltransferase;nicotinate nucleotide adenylyltransferase, EC 2.7.7.18
   ATP + beta-nicotinate D-ribonucleotide + H+ → nicotinate adenine dinucleotide + diphosphate  (system)
   Genes: NP_816491.1
2. glutamine-dependent NAD(+) synthetase;glutamine-dependent NAD synthase;NAD synthetase (glutamine dependent);NAD+ synthetase, glutamine dependent, EC 6.3.5.1
   ATP + nicotinate adenine dinucleotide + L-glutamine + H2O → AMP + L-glutamate + NAD+ + diphosphate + H+  (system)
   Genes: NP_816264.1
Subsystem: NAD salvage pathway V (PNC V cycle)

1. nicotinate mononucleotide adenylyltransferase;nicotinate-mononucleotide adenylyltransferase;nicotinamide mononucleotide adenylyltransferase;nicotinate nucleotide adenylyltransferase, EC 2.7.7.18
   ATP + beta-nicotinate D-ribonucleotide + H+ → nicotinate adenine dinucleotide + diphosphate  (system)
   Genes: NP_816491.1
2. glutamine-dependent NAD(+) synthetase;glutamine-dependent NAD synthase;NAD synthetase (glutamine dependent);NAD+ synthetase, glutamine dependent, EC 6.3.5.1
   ATP + nicotinate adenine dinucleotide + L-glutamine + H2O → AMP + L-glutamate + NAD+ + diphosphate + H+  (system)
   Genes: NP_816264.1
Subsystem: pyridine nucleotide cycling (plants)

1. N-acetylmannosamine-6-phosphate 2-epimerase, EC 5.1.3.9
   N-acetyl-D-mannosamine 6-phosphate ⇌ N-Acetyl-D-glucosamine 6-phosphate  (system)
   Genes: NP_813877.1 or NP_814312.1
Subsystem: N-acetylneuraminate and N-acetylmannosamine degradation I

1. N-acetylglucosaminyl transferase, EC 2.4.1.227
   undecaprenyldiphospho-N-acetylmuramoyl-L-alanyl-gamma-D-glutamyl-meso-2,6-diaminopimeloyl-D-alanyl-D-alanine + UDP-N-acetyl-alpha-D-glucosamine ⇌ ditrans,octacis-undecaprenyldiphospho-[(N-acetyl-beta-D-glucosaminyl)-(1,4)-]-N-acetyl-alpha-D-muramoyl-L-alanyl-gamma-D-glutamyl-meso-2,6-diaminopimeloyl-D-alanyl-D-alanine + H+ + UDP  (system)
   Genes: NP_814730.1
Subsystem: peptidoglycan biosynthesis I (meso-diaminopimelate containing)

1. monoglucosyldiacylglycerol synthase;diacylglycerol beta-glucosyltransferase, EC 2.4.1.336
   UDP-alpha-D-glucose + 1,2-Diacyl-sn-glycerol → Glcbeta1->3acyl2Gro + H+ + UDP  (system)
   Genes: NP_814626.1
Subsystem: galactolipid biosynthesis II

1. 5'-methylthioadenosine nucleosidase;MTA nucleosidase, EC 3.2.2.16
   S-methyl-5'-thioadenosine + H2O → adenine + 5-(methylsulfanyl)-alpha-D-ribose  (system)
   Genes: NP_816328.1
Subsystem: S-methyl-5'-thioadenosine degradation I

1. 5'-methylthioadenosine nucleosidase;MTA nucleosidase, EC 3.2.2.16
   S-methyl-5'-thioadenosine + H2O → adenine + 5-(methylsulfanyl)-alpha-D-ribose  (system)
   Genes: NP_816328.1
Subsystem: S-methyl-5'-thioadenosine degradation IV

1. NADP-dependent methylene tetrahydrofolate dehydrogenase;NADP+-dependent methylenetetrahydrofolate dehydrogenase;NADP-dependent methylenetetrahydrofolate dehydrogenase;5,10-methylenetetrahydrofolate:NADP+ oxidoreductase, EC 1.5.1.5
   (-)CH2H4folate + NADP+ ⇌ 5-10-METHENYL-THF-GLU-N + NADPH  (system)
   Genes: NP_814714.1
2. methenyl tetrahydrofolate cyclohydrolase;methenyltetrahydrofolate cyclohydrolase;5,10-methenyltetrahydrofolate 5-hydrolase (decyclizing);5,10-methenyl-tetrahydropteroyl-[gamma-Glu] 5-hydrolase (decyclizing), EC 3.5.4.9
   5-10-METHENYL-THF-GLU-N + H2O ⇌ FORMYL-THF-GLU-N + H+  (system)
   Genes: NP_814714.1
Subsystem: formaldehyde oxidation VII (THF pathway)

1. methenyl tetrahydrofolate cyclohydrolase;methenyltetrahydrofolate cyclohydrolase;5,10-methenyltetrahydrofolate 5-hydrolase (decyclizing);5,10-methenyl-tetrahydropteroyl-[gamma-Glu] 5-hydrolase (decyclizing), EC 3.5.4.9
   5-10-METHENYL-THF-GLU-N + H2O ⇌ FORMYL-THF-GLU-N + H+  (system)
   Genes: NP_814714.1
Subsystem: L-histidine degradation III

1. unsaturated hyaluronan disaccharide hydrolase, EC 3.2.1.179, 3.2.1.180
   3-(4-deoxy-beta-D-gluc-4-enuronosyl)-N-acetyl-D-glucosamine + H2O → 4-deoxy-L-threo-hex-4-enopyranuronate + N-Acetyl-D-glucosamine  (system)
   Genes: NP_814555.1 or NP_815896.1 or NP_815930.1
   Evidence: PMID 16630576, 10441389, 15148314, 4730325
Subsystem: hyaluronan degradation

1. mannitol-1-phosphate 5-dehydrogenase, EC 1.1.1.17
   D-mannitol 1-phosphate + NAD+ ⇌ beta-D-fructofuranose 6-phosphate + NADH + H+  (system)
   Genes: NP_814201.1
   Evidence: PMID 9309770
Subsystem: mannitol degradation I

1. malate dehydrogenase (oxaloacetate-decarboxylating) (NADP+), EC 1.1.1.40
   (S)-malate + NADP+ → CO2 + NADPH + pyruvate  (system)
   Genes: NP_814934.1 or NP_816911.1
Subsystem: C4 photosynthetic carbon assimilation cycle, NADP-ME type

1. chlorohydroquinone 1,2-dioxygenase
   chlorohydroquinone + oxygen → 5-chlorocarbonyl-4-hydroxy-penta-2,4-dienate + 2 H+  (system)
   Genes: NP_815377.1
Subsystem: gamma-hexachlorocyclohexane degradation